Nicotinate and nicotinamide metabolism in Homo sapiens
Subsystem of blankName (saracardoso/Metabolic_Models), a genome-scale metabolic model of Homo sapiens. It holds 32 reactions and 48 genes.

1. MAR00712, EC 1.1.1.42
   isocitrate + NADP+ => AKG + CO2 + NADPH  (peroxisome)
   Genes: IDH1 or IDH2
   Evidence: PMID 15173171, 10521434

2. MAR03992, EC 1.6.2.2
   2 ferricytochrome B5 + NADH => 2 ferrocytochrome B5 + H+ + NAD+  (cytosol)
   Genes: CYB5R4 or CYB5R3 or CYB5R1 or CYB5R2 or CYB5R5
   Evidence: PMID 2500149, 6841358, 7294831, 8143727 Closed in the default model.

3. MAR04228, EC 1.13.11.6
   3-hydroxyanthranilate + O2 => 2-amino-3-carboxymuconate semialdehyde + H+  (cytosol)
   Genes: HAAO
   Evidence: PMID 12007609

4. MAR04263, EC 3.6.1.22
   H2O + NAD+ => AMP + 2 H+ + nicotinamide D-ribonucleotide  (cytosol)
   Genes: NUDT12 Closed in the default model.

5. MAR04259, EC 3.5.1.42
   H2O + nicotinamide D-ribonucleotide => H+ + NH3 + nicotinate ribonucleotide  (cytosol)
   Evidence: PMID 7021549

6. MAR04252, EC 3.1.3.5
   H2O + nicotinate ribonucleotide => nicotinate D-ribonucleoside + Pi  (cytosol)
   Genes: ACP3 or NT5C2 or NT5C1A or NT5C3A or NT5C or NT5E or NT5C3B or RBAK or NT5C1B or NT5M or NT5C1B-RDH14
   Evidence: PMID 11690631, 17405878, 6284244, 7999131

7. MAR04253
   ATP + nicotinate D-ribonucleoside => ADP + H+ + nicotinate ribonucleotide  (cytosol)
   Genes: NMRK2 or NMRK1

8. MAR04254, EC 2.4.2.11
   H+ + nicotinate + PRPP <=> nicotinate ribonucleotide + PPi  (cytosol)
   Genes: NAPRT
   Evidence: PMID 17604275

9. MAR04257, EC 2.7.7.1, 2.7.7.18
   ATP + H+ + nicotinate ribonucleotide <=> deamido-NAD + PPi  (cytosol)
   Genes: NMNAT2 or NMNAT3 or NMNAT1

10. MAR04255, EC 3.6.1.22, 3.6.1.9
   deamido-NAD + H2O => AMP + 2 H+ + nicotinate ribonucleotide  (cytosol)
   Genes: NUDT12 or ENPP3 or ENPP1
   Evidence: PMID 11579996, 11946484 Closed in the default model.

11. MAR04260, EC 6.3.5.1
   ATP + deamido-NAD + glutamine + H2O => AMP + glutamate + H+ + NAD+ + PPi  (cytosol)
   Genes: NADSYN1
   Evidence: PMID 11947665, 12547821, 2107886

12. MAR04261, EC 6.3.5.1
   ATP + deamido-NAD + NH3 => AMP + NAD+ + PPi  (cytosol)
   Genes: NADSYN1

13. MAR04662, EC 2.4.2.1
   nicotinate D-ribonucleoside + Pi => H+ + nicotinate + ribose-1-phosphate  (cytosol)
   Genes: PNP
   Evidence: PMID 2301, 37803

14. MAR08791, EC 2.4.2.1
   H+ + nicotinamide + ribose-1-phosphate <=> nicotinamide ribonucleoside + Pi  (cytosol)
   Genes: PNP

15. MAR04265, EC 2.7.1.22
   ATP + nicotinamide ribonucleoside => ADP + H+ + nicotinamide D-ribonucleotide  (cytosol)
   Genes: NMRK2 or NMRK1

16. MAR04262, EC 2.4.2.12
   nicotinamide D-ribonucleotide + PPi <=> H+ + nicotinamide + PRPP  (cytosol)
   Genes: NAMPT
   Evidence: PMID 12555668, 1443581, 14612543, 4344987, 6176238

17. MAR07676, EC 2.1.1.1
   nicotinamide + SAM => 1-methylnicotinamide + SAH  (cytosol)
   Genes: NNMT

18. MAR04251, EC 2.4.2.19
   2 H+ + PRPP + quinolinate => CO2 + nicotinate ribonucleotide + PPi  (cytosol)
   Genes: QPRT
   Evidence: PMID 17868694

19. MAR04264, EC 3.1.3.5
   H2O + nicotinamide D-ribonucleotide => nicotinamide ribonucleoside + Pi  (cytosol)
   Genes: ACP3 or NT5C2 or NT5C1A or NT5C3A or NT5C or NT5E or NT5C3B or NT5C1B or NT5M or NT5C1B-RDH14 Closed in the default model.

20. Nicotinamide-Nucleotide Adenylyltransferase, EC 2.7.4.6
   ATP + H+ + nicotinamide D-ribonucleotide => NAD+ + PPi  (cytosol)
   Genes: NMNAT2 or NMNAT3 Closed in the default model.

21. MAR04267, EC 2.7.7.1
   ATP + H+ + nicotinamide D-ribonucleotide => NAD+ + PPi  (mitochondria)
   Genes: NMNAT2 or NMNAT3 or NMNAT1 Closed in the default model.

22. MAR04269, EC 2.7.1.23
   ATP + NAD+ => ADP + H+ + NADP+  (cytosol)
   Genes: NADK or NADK2
   Evidence: PMID 11594753

23. MAR04270, EC 3.1.3.2
   H2O + NADP+ => NAD+ + Pi  (cytosol)
   Genes: ACP3 or ACP5 or ACP4 or ACP1 or PXYLP1 or ACP6 or ACP7

24. MAR04276, EC 2.7.7.1
   ATP + H+ + nicotinate ribonucleotide => deamido-NAD + PPi  (nucleus)
   Genes: NMNAT1 Closed in the default model.

25. MAR04278, EC 6.3.5.1
   ATP + deamido-NAD + NH3 => AMP + NAD+ + PPi  (nucleus)
   Genes: NADSYN1

26. MAR07142, EC 3.2.2.5
   H2O + NAD+ => ADP-ribose + H+ + nicotinamide  (extracellular)
   Genes: CD38 or BST1 Closed in the default model.

27. MAR07143, EC 3.2.2.5
   H2O + NAD+ => ADP-ribose + H+ + nicotinamide  (cytosol)
   Genes: CD38 or BST1 Closed in the default model.

28. MAR07623, EC 2.4.2.31
   [protein]-L-arginine + NAD+ => [protein]-omega-N-(ADP-D-ribosyl)-L-arginine + H+ + nicotinamide  (cytosol)
   Genes: SIRT6 or ART4 or ART1 or ART3 or ART5

29. MAR07625, EC 2.4.2.31
   [protein]-L-arginine + H2O + NAD+ => [protein] + H+ + N(omega)-(ADP-D-ribosyl)-L-arginine + nicotinamide  (cytosol)
   Genes: SIRT6 or ART4 or ART1 or ART3 or ART5

30. MAR07627, EC 3.2.2.5
   H2O + NADP+ => ADP-ribose-2-phosphate + H+ + nicotinamide  (cytosol)
   Genes: CD38 or BST1 Closed in the default model.

31. MAR08788, EC 3.2.2.5
   H2O + NADP+ => ADP-ribose-2-phosphate + H+ + nicotinamide  (extracellular)
   Genes: CD38 or BST1

32. MAR08790, EC 2.7.7.1
   ATP + H+ + nicotinamide D-ribonucleotide => NAD+ + PPi  (nucleus)
   Genes: NMNAT1 Closed in the default model.